One subsystem of FNEB6-bin-1_model_KBase_model (celawson87/reverseEcology), a genome-scale metabolic model of an organism or community that the file does not name: 4 reactions and 4 genes.
The model file names no subsystems; reactions are grouped by the subsystem or pathway that their identifiers have in BiGG, VMH, KEGG or MetaCyc, so a group may be only a fragment of its pathway.

reaction | equation | compartment | EC | gene rule | PMID
L-Glutamate:tRNA(Glu) ligase (AMP-forming) | ATP + L-Glutamate + tRNA-Glu -> PPi + AMP + H+ + L-Glutamyl-tRNA-Glu | cytosol_0 | 6.1.1.17, 6.1.1.24 | FNEB6-bin-1.genome.CDS.3045 | -
(S)-4-Amino-5-oxopentanoate 4,5-aminomutase | 5-Aminolevulinate <-> L-Glutamate1-semialdehyde | cytosol_0 | 5.4.3.8 | FNEB6-bin-1.genome.CDS.2958 | -
protoheme IX farnesyltransferase | H2O + Heme + Farnesyldiphosphate <-> PPi + H+ + hemeO | cytosol_0 | 2.5.1.- | FNEB6-bin-1.genome.CDS.1636 | -
Coproporphyrinogen:oxygen oxidoreductase(decarboxylating) | O2 + 2 H+ + CoproporphyrinogenIII <-> 2 H2O + 2 CO2 + ProtoporphyrinogenIX | cytosol_0 | 1.3.3.3 | FNEB6-bin-1.genome.CDS.3054 | -

Subsystem: Porphyrin and chlorophyll metabolism